Vitamin B6 metabolism in Jonquetella anthropi E3_33 E1
Subsystem of 645512.3 (emmamglass/ProbioticsAndWomensHealth), a genome-scale metabolic model of Jonquetella anthropi E3_33 E1. It holds 4 reactions and 4 genes.
The model file names no subsystems; reactions are grouped by the subsystem or pathway that their identifiers have in BiGG, VMH, KEGG or MetaCyc, so a group may be only a fragment of its pathway.
Gene identifiers with a prefix, such as aco:Amico_0072, appear to be sequence matches in KEGG and can belong to other species.

1. O-Phospho-4-hydroxy-L-threonine phospho-lyase (adding water), EC 4.2.3.1
   4-(Phosphonooxy)-threonine + H2O → 4-Hydroxy-L-threonine + Phosphate  (cytosol)
   Genes: aco:Amico_0072 or aco:Amico_0071

2. PYRIDOXINE-4-DEHYDROGENASE-RXN, EC 1.1.1.65
   Pyridoxol + NADP ⇌ Pyridoxal + NADPH + H+  (cytosol)
   Genes: ote:Oter_2191

3. NAD-dependent threonine 4-phosphate dehydrogenase, EC 1.1.1.262
   NAD + 4-(Phosphonooxy)-threonine ⇌ 2-Amino-3-oxo-4-phosphonooxybutyrate + NADH + H+  (cytosol)
   Genes: rhj:HZY79_12550

4. rxn05116
   H+ + 2-Amino-3-oxo-4-phosphonooxybutyrate → 3-Amino-2-oxopropyl phosphate + CO2  (cytosol)
   Genes: rhj:HZY79_12550